Organism: Homo sapiens
Category: Metabolic

Summary
A triglyceride (TG, triacylglycerol, TAG, or triacylglyceride) is an ester derived from glycerol and three fatty acids. Triglycerides are the main constituents of body fat in humans and other animals, as well as vegetable fat. They are also present in the blood to enable the bidirectional transference of adipose fat and blood glucose from the liver, and are a major component of human skin oils. (Wikipedia) De novo biosynthesis of triglycerides is also known as the phosphatidic acid pathway, and it is mainly associated with the liver and adipose tissue. All membrane-localized enzymes are coloured dark green in the image. First, dihydroxyacetone phosphate (or glycerone phosphate) from glycolysis is used by the cytosolic enzyme glycerol-3-phosphate dehydrogenase [NAD(+)] to synthesize sn-glycerol 3-phosphate. Second, the mitochondrial outer membrane enzyme glycerol-3-phosphate acyltransferase esterifies an acyl-group to the sn-1 position of sn-glycerol 3-phosphate to form 1-acyl-sn-glycerol 3-phosphate (lysophosphatidic acid or LPA). The next three steps are localized to the endoplasmic reticulum membrane. The enzyme 1-acyl-sn-glycerol-3-phosphate acyltransferase converts LPA into phosphatidic acid (1,2-diacyl-sn-glycerol 3-phosphate) by esterifying an acyl-group to the sn-2 position of the glycerol backbone. Next, magnesium-dependent phosphatidate phosphatase catalyzes the conversion of phosphatidic acid into diacylglycerol. Last, the enzyme diacylglycerol O-acyltransferase synthesizes triacylglycerol from diacylglycerol and a fatty acyl-CoA.

Proteins
Glycerol-3-phosphate acyltransferase 1, mitochondrial (GPAM, Q9HCL2); Glycerol-3-phosphate dehydrogenase [NAD(+)], cytoplasmic (GPD1, P21695); 1-acyl-sn-glycerol-3-phosphate acyltransferase alpha (AGPAT1, Q99943); Diacylglycerol O-acyltransferase 1 (DGAT1, O75907); Phosphatidate phosphatase LPIN1 (LPIN1, Q14693)

Metabolites
Coenzyme A; DG(18:3(9Z,12Z,15Z)/20:3(5Z,8Z,11Z)/0:0); Dihydroxyacetone phosphate; Eicosapentaenoyl-CoA; Glycerol 3-phosphate; Hydrogen Ion; LPA(18:3(9Z,12Z,15Z)/0:0); Meadoyl-CoA; NAD; NADH; PA(18:3(9Z,12Z,15Z)/20:3(5Z,8Z,11Z)); Phosphate; TG(18:3(9Z,12Z,15Z)/20:3(5Z,8Z,11Z)/20:5(5Z,8Z,11Z,14Z,17Z)); Water; alpha-Linolenoyl-CoA

Reactions
1. NADH + Dihydroxyacetone phosphate + Hydrogen Ion => NAD + Glycerol 3-phosphate; enzyme: Glycerol-3-phosphate dehydrogenase [NAD(+)], cytoplasmic (GPD1)
2. alpha-Linolenoyl-CoA + Glycerol 3-phosphate => Coenzyme A + LPA(18:3(9Z,12Z,15Z)/0:0); enzyme: Glycerol-3-phosphate acyltransferase 1, mitochondrial (GPAM)
3. Meadoyl-CoA + LPA(18:3(9Z,12Z,15Z)/0:0) => Coenzyme A + PA(18:3(9Z,12Z,15Z)/20:3(5Z,8Z,11Z)); enzyme: 1-acyl-sn-glycerol-3-phosphate acyltransferase alpha (AGPAT1)
4. Water + PA(18:3(9Z,12Z,15Z)/20:3(5Z,8Z,11Z)) => DG(18:3(9Z,12Z,15Z)/20:3(5Z,8Z,11Z)/0:0) + Phosphate; enzyme: Phosphatidate phosphatase LPIN1 (LPIN1)
5. Eicosapentaenoyl-CoA + DG(18:3(9Z,12Z,15Z)/20:3(5Z,8Z,11Z)/0:0) => Coenzyme A + TG(18:3(9Z,12Z,15Z)/20:3(5Z,8Z,11Z)/20:5(5Z,8Z,11Z,14Z,17Z)); enzyme: Diacylglycerol O-acyltransferase 1 (DGAT1)

Linked pathways
Glycolysis via Dihydroxyacetone phosphate

References
PMID 18238778, PMID 21873652, PMID 16214399, PMID 8944226, PMID 24549054, PMID 7772607, PMID 14702039, PMID 17974005

Pathway: De Novo Triacylglycerol Biosynthesis TG(18:3(9Z,12Z,15Z)/20:3(5Z,8Z,11Z)/20:5(5Z,8Z,11Z,14Z,17Z)) (SMP0025691, PW026566)